One subsystem of Path2Models BMID000000141514, a genome-scale metabolic model of Sulfolobus islandicus (strain Y.G.57.14 / Yellowstone #1): 25 reactions and 51 genes.
The model assigns no subsystems; reactions are grouped by the KEGG pathway of their KEGG reaction, so a group may be only a fragment of its pathway. Arrows are two-way because the pipeline did not curate directions.

1. L-Cysteine:tRNA(Cys) ligase (AMP-forming), EC 6.1.1.16
   H(+) + ATP + L-cysteine zwitterion + tRNA(Cys) <-> diphosphate(3-) + AMP + L-cysteinyl-tRNA(Cys)  (intracellular)
   Genes: cysS or MetaCyc_GHF0_94_MONOMER or MetaCyc_GHF0_1621_MONOMER
   KEGG R03650

2. L-glutamate:tRNA(Glu) ligase (AMP-forming), EC 6.1.1.17, 6.1.1.24
   ATP + L-glutamate + tRNA(Glu) <-> diphosphate(3-) + AMP + L-glutamyl-tRNA(Glu)  (intracellular)
   Genes: YG5714_RS10605 or MetaCyc_GHF0_2244_MONOMER
   KEGG R05578

3. Glu-tRNA(Gln):L-glutamine amido-ligase(ADP-forming), EC 6.3.5.7
   H2O + ATP + L-glutamine zwitterion + L-glutamyl-tRNA(Glu) <-> 2 H(+) + ADP + L-glutamate + Gln-tRNA(Gln) + phosphate  (intracellular)
   Genes: gatC or gatA or gatD or gatE or YG5714_RS06695 or gatB or MetaCyc_GHF0_1293_MONOMER or MetaCyc_GHF0_1314_MONOMER or MetaCyc_GHF0_1315_MONOMER or MetaCyc_GHF0_2056_MONOMER
   KEGG R03905

4. L-Glutamine:tRNA(Gln) ligase (AMP-forming), EC 6.1.1.18
   H(+) + diphosphate(3-) + AMP + Gln-tRNA(Gln) <-> ATP + L-glutamine zwitterion + tRNA(Gln)  (intracellular)
   Genes: MetaCyc_GHF0_2244_MONOMER
   KEGG R03652

5. Asp-tRNA(Asn):L-glutamine amido-ligase (ADP-forming), EC 6.3.5.6
   H2O + ATP + L-glutamine zwitterion + L-aspartyl-tRNA(Asn) <-> 2 H(+) + ADP + L-glutamate + Asn-tRNA(Asn) + phosphate  (intracellular)
   Genes: gatC or gatA or YG5714_RS06695 or gatB or MetaCyc_GHF0_1314_MONOMER or MetaCyc_GHF0_1315_MONOMER
   KEGG R04212

6. L-Asparagine:tRNA(Asn) ligase (AMP-forming), EC 6.1.1.22
   H(+) + diphosphate(3-) + AMP + Asn-tRNA(Asn) <-> L-asparagine zwitterion + ATP + tRNA(Asn)  (intracellular)
   KEGG R03648

7. L-Aspartate:tRNAAsp ligase (AMP-forming), EC 6.1.1.-, 6.1.1.23
   ATP + L-aspartate(1-) + tRNA(Asn) <-> diphosphate(3-) + AMP + L-aspartyl-tRNA(Asn)  (intracellular)
   Genes: MetaCyc_GHF0_2170_MONOMER
   KEGG R03647

8. L-Aspartate:tRNA(Asp) ligase (AMP-forming), EC 6.1.1.12, 6.1.1.23
   ATP + L-aspartate(1-) + tRNA(Asp) <-> diphosphate(3-) + AMP + L-aspartyl-tRNA(Asn)  (intracellular)
   Genes: aspS or MetaCyc_GHF0_2170_MONOMER
   KEGG R05577

9. L-Isoleucine:tRNA(Ile) ligase (AMP-forming), EC 6.1.1.5
   H(+) + diphosphate(3-) + AMP + L-isoleucyl-tRNA(Ile) <-> L-isoleucine zwitterion + ATP + tRNA(Ile)  (intracellular)
   Genes: ileS or MetaCyc_GHF0_1467_MONOMER
   KEGG R03656

10. L-Histidine:tRNA(His) ligase (AMP-forming), EC 6.1.1.21
   H(+) + diphosphate(3-) + AMP + L-histidyl-tRNA(His) <-> L-histidine zwitterion + ATP + tRNA(His)  (intracellular)
   Genes: hisS or MetaCyc_GHF0_2012_MONOMER
   KEGG R03655

11. L-Phenylalanine:tRNA(Ala) ligase (AMP-forming), EC 6.1.1.20
   H(+) + diphosphate(3-) + AMP + L-phenylalanyl-tRNA(Phe) <-> ATP + tRNA(Phe) + L-phenylalanine  (intracellular)
   Genes: pheT or pheS or MetaCyc_GHF0_1700_MONOMER or MetaCyc_GHF0_2236_MONOMER or MetaCyc_GHF0_2235_MONOMER
   KEGG R03660

12. L-Arginine:tRNA(Arg) ligase (AMP-forming), EC 6.1.1.19
   2 H(+) + diphosphate(3-) + AMP + Arg-tRNA(Arg) <-> ATP + L-argininium(1+) + tRNA(Arg)  (intracellular)
   Genes: YG5714_RS06585 or MetaCyc_GHF0_1396_MONOMER
   KEGG R03646

13. glycine:tRNA(Gly) ligase (AMP-forming), EC 6.1.1.14
   H(+) + diphosphate(3-) + AMP + glycyl-tRNA(Gly) <-> glycine + ATP + tRNA(Gly)  (intracellular)
   Genes: glyS or MetaCyc_GHF0_1843_MONOMER
   KEGG R03654

14. L-Serine:tRNA(Ser) ligase (AMP-forming), EC 6.1.1.11
   H(+) + diphosphate(3-) + AMP + L-seryl-tRNA(Ser) <-> ATP + L-serine + tRNA(Ser)  (intracellular)
   Genes: serS or MetaCyc_GHF0_1590_MONOMER
   KEGG R03662

15. L-serine:tRNASec ligase (AMP-forming), EC 6.1.1.11
   H(+) + ATP + L-serine + tRNA(Sec) <-> diphosphate(3-) + AMP + L-seryl-tRNA(Sec)  (intracellular)
   Genes: serS or MetaCyc_GHF0_1590_MONOMER
   KEGG R08218

16. L-Methionine:tRNAMet ligase (AMP-forming), EC 6.1.1.10
   H(+) + diphosphate(3-) + AMP + Met-tRNA(Met) <-> ATP + L-methionine zwitterion + tRNA(Met)  (intracellular)
   Genes: metG or MetaCyc_GHF0_1567_MONOMER or MetaCyc_GHF0_1630_MONOMER
   KEGG R03659

17. L-Valine:tRNAVal ligase (AMP-forming), EC 6.1.1.9
   H(+) + diphosphate(3-) + AMP + L-valyl-tRNA(Val) <-> L-valine zwitterion + ATP + tRNA(Val)  (intracellular)
   Genes: YG5714_RS06430 or MetaCyc_GHF0_1362_MONOMER
   KEGG R03665

18. L-Alanine:tRNA(Ala) ligase (AMP-forming), EC 6.1.1.7
   H(+) + diphosphate(3-) + AMP + Ala-tRNA(Ala) <-> ATP + L-alanine zwitterion + tRNA(Ala)  (intracellular)
   Genes: alaS or MetaCyc_GHF0_1951_MONOMER
   KEGG R03038

19. L-Lysine:tRNALys ligase (AMP-forming), EC 6.1.1.6
   H(+) + ATP + L-lysinium(1+) + MNXM95609 <-> diphosphate(3-) + AMP + L-lysyl-tRNA(Lys)  (intracellular)
   Genes: lysS or MetaCyc_GHF0_2247_MONOMER
   KEGG R03658

20. L-Leucine:tRNA(Leu) ligase (AMP-forming), EC 6.1.1.4
   H(+) + diphosphate(3-) + AMP + Leu-tRNA(Leu) <-> L-leucine zwitterion + ATP + tRNA(Leu)  (intracellular)
   Genes: leuS or leuS or MetaCyc_GHF0_1602_MONOMER or MetaCyc_GHF0_1754_MONOMER
   KEGG R03657

21. L-Threonine:tRNA(Thr) ligase (AMP-forming), EC 6.1.1.3
   H(+) + diphosphate(3-) + AMP + L-threonyl-tRNA(Thr) <-> L-threonine zwitterion + ATP + tRNA(Thr)  (intracellular)
   Genes: thrS or MetaCyc_GHF0_285_MONOMER
   KEGG R03663

22. L-Tryptophan -tRNA(Trp) ligase (AMP-forming), EC 6.1.1.2
   H(+) + diphosphate(3-) + AMP + L-tryptophyl-tRNA(Trp) <-> ATP + tRNA(Trp) + L-tryptophan zwitterion  (intracellular)
   Genes: YG5714_RS08505 or MetaCyc_GHF0_1805_MONOMER
   KEGG R03664

23. L-Tyrosine:tRNA(Tyr) ligase (AMP-forming), EC 6.1.1.1
   H(+) + diphosphate(3-) + AMP + L-tyrosyl-tRNA(Tyr) <-> ATP + L-tyrosine zwitterion + tRNA(Tyr)  (intracellular)
   Genes: YG5714_RS10665 or MetaCyc_GHF0_2256_MONOMER
   KEGG R02918

24. L-proline:tRNA(Pro) ligase (AMP-forming), EC 6.1.1.15
   H(+) + diphosphate(3-) + AMP + L-prolyl-tRNA(Pro) <-> L-proline + ATP + tRNA(Pro)  (intracellular)
   Genes: proS
   KEGG R03661

25. L-Glutamate:tRNA(Gln) ligase (AMP-forming), EC 6.1.1.24
   H(+) + ATP + tRNA(Gln) + L-glutamate <-> diphosphate(3-) + AMP + L-glutamyl-tRNA(Glu)  (intracellular)
   KEGG R03651

Genes: YG5714_RS10605, MetaCyc_GHF0_2244_MONOMER, ileS, MetaCyc_GHF0_1467_MONOMER, hisS, MetaCyc_GHF0_2012_MONOMER, pheT, pheS, MetaCyc_GHF0_1700_MONOMER, MetaCyc_GHF0_2236_MONOMER, MetaCyc_GHF0_2235_MONOMER, YG5714_RS06585, MetaCyc_GHF0_1396_MONOMER, cysS, MetaCyc_GHF0_94_MONOMER, MetaCyc_GHF0_1621_MONOMER, glyS, MetaCyc_GHF0_1843_MONOMER, aspS, MetaCyc_GHF0_2170_MONOMER, serS, MetaCyc_GHF0_1590_MONOMER, metG, MetaCyc_GHF0_1567_MONOMER, MetaCyc_GHF0_1630_MONOMER, YG5714_RS06430, MetaCyc_GHF0_1362_MONOMER, alaS, MetaCyc_GHF0_1951_MONOMER, lysS, MetaCyc_GHF0_2247_MONOMER, leuS, MetaCyc_GHF0_1602_MONOMER, MetaCyc_GHF0_1754_MONOMER, thrS, MetaCyc_GHF0_285_MONOMER, YG5714_RS08505, MetaCyc_GHF0_1805_MONOMER, YG5714_RS10665, MetaCyc_GHF0_2256_MONOMER, proS, gatC, gatA, gatD, gatE, YG5714_RS06695, gatB, MetaCyc_GHF0_1293_MONOMER, MetaCyc_GHF0_1314_MONOMER, MetaCyc_GHF0_1315_MONOMER, MetaCyc_GHF0_2056_MONOMER

Subsystem: Aminoacyl-tRNA biosynthesis